De Novo Triacylglycerol Biosynthesis TG(18:1(11Z)/20:4(5Z,8Z,11Z,14Z)/18:2(9Z,12Z)) (SMP0154876)

Organism: Bos taurus
Category: Metabolite Pathway / Metabolic
Propagated by homology from SMP0021963

Description:
A triglyceride (TG, triacylglycerol, TAG, or triacylglyceride) is an ester derived from glycerol and three fatty acids. Triglycerides are the main constituents of body fat in humans and other animals, as well as vegetable fat. They are also present in the blood to enable the bidirectional transference of adipose fat and blood glucose from the liver, and are a major component of human skin oils. (Wikipedia) De novo biosynthesis of triglycerides is also known as the phosphatidic acid pathway, and it is mainly associated with the liver and adipose tissue. All membrane-localized enzymes are coloured dark green in the image. First, dihydroxyacetone phosphate (or glycerone phosphate) from glycolysis is used by the cytosolic enzyme glycerol-3-phosphate dehydrogenase [NAD(+)] to synthesize sn-glycerol 3-phosphate. Second, the mitochondrial outer membrane enzyme glycerol-3-phosphate acyltransferase esterifies an acyl-group to the sn-1 position of sn-glycerol 3-phosphate to form 1-acyl-sn-glycerol 3-phosphate (lysophosphatidic acid or LPA). The next three steps are localized to the endoplasmic reticulum membrane. The enzyme 1-acyl-sn-glycerol-3-phosphate acyltransferase converts LPA into phosphatidic acid (1,2-diacyl-sn-glycerol 3-phosphate) by esterifying an acyl-group to the sn-2 position of the glycerol backbone. Next, magnesium-dependent phosphatidate phosphatase catalyzes the conversion of phosphatidic acid into diacylglycerol. Last, the enzyme diacylglycerol O-acyltransferase synthesizes triacylglycerol from diacylglycerol and a fatty acyl-CoA.

Proteins:
Glycerol-3-phosphate dehydrogenase [NAD(+)], cytoplasmic (GPD1, Q5EA88)

Metabolites:
Arachidonyl-CoA; cis-Vaccenoyl-CoA; Coenzyme A; DG(18:1(11Z)/20:4(5Z,8Z,11Z,14Z)/0:0); Dihydroxyacetone phosphate; Glycerol 3-phosphate; Hydrogen Ion; Linoleoyl-CoA; LysoPA(18:1(11Z)/0:0); NAD; NADH; PA(18:1(11Z)/20:4(5Z,8Z,11Z,14Z)); Phosphate; TG(18:1(11Z)/20:4(5Z,8Z,11Z,14Z)/18:2(9Z,12Z)); Water

Reactions among these elements:
1. Dihydroxyacetone phosphate + NADH => Glycerol 3-phosphate + NAD; catalyst: Glycerol-3-phosphate dehydrogenase [NAD(+)], cytoplasmic (GPD1)
2. cis-Vaccenoyl-CoA + Glycerol 3-phosphate => Coenzyme A + LysoPA(18:1(11Z)/0:0); catalyst: Glycerol-3-phosphate acyltransferase (GNPAT), glycerol-3-phosphate acyltransferase
3. LysoPA(18:1(11Z)/0:0) + Arachidonyl-CoA => Coenzyme A + PA(18:1(11Z)/20:4(5Z,8Z,11Z,14Z)); catalyst: 1-Acyl-sn-glycerol-3-phosphate acyltransferase (AGPAT1)
4. PA(18:1(11Z)/20:4(5Z,8Z,11Z,14Z)) + Water => DG(18:1(11Z)/20:4(5Z,8Z,11Z,14Z)/0:0) + Phosphate; catalyst: Phosphatidate phosphatase
5. DG(18:1(11Z)/20:4(5Z,8Z,11Z,14Z)/0:0) + Linoleoyl-CoA => TG(18:1(11Z)/20:4(5Z,8Z,11Z,14Z)/18:2(9Z,12Z)) + Coenzyme A; catalyst: Diacylglycerol O-acyltransferase

References:
PMID 16305752, PMID 16276094, PMID 11860120, PMID 19393038, PMID 11827942, PMID 12077321